Dioxin degradation in Listeria monocytogenes FSL R2-561
Subsystem of Path2Models BMID000000142416, a genome-scale metabolic model of Listeria monocytogenes FSL R2-561. It holds 2 reactions and 2 genes.
The model assigns no subsystems; reactions are grouped by the KEGG pathway of their KEGG reaction, so a group may be only a fragment of its pathway. Arrows are two-way because the pipeline did not curate directions.

1. acetaldehyde:NAD+ oxidoreductase (CoA-acetylating), EC 1.2.1.10
   H(+) + NADH(2-) + acetyl-CoA(4-) <-> CoA + acetaldehyde + NAD(+)  (intracellular)
   Genes: LMKG_00566

2. R03966, EC 5.3.2.-, 5.3.2.6
   (3E)-2-oxohex-3-enedioate <-> (3E)-2-oxohex-3-enedioate  (intracellular)
   Genes: LMKG_02949